One subsystem of filtered-Reactions.tbl (DriesClose/Validation-PaRMMoSaHN), a genome-scale metabolic model of an organism or community that the file does not name: 30 reactions and 3 genes.

reaction | equation | compartment | EC | gene rule | PMID
(3R)-3-Hydroxypalmitoyl-[acyl-carrier-protein]:NADP+ oxidoreductase | NADP + R-3-hydroxypalmitoyl-acyl-carrierprotein- <-> H+ + NADPH + 3-oxohexadecanoyl-acp | cytosol | 1.1.1.100 | NOEMGP_14435 | -
(3R)-3-Hydroxyhexanoyl-[acyl-carrier-protein]:NADP+ oxidoreductase | NADP + D-3-Hydroxyhexanoyl-[acp] <-> H+ + NADPH + 3-Oxohexanoyl-[acp] | cytosol | 1.1.1.100 | NOEMGP_14435 | -
(3R)-3-Hydroxybutanoyl-[acyl-carrier protein]:NADP+ oxidoreductase | NADP + (R)-3-Hydroxybutanoyl-[acyl-carrier protein] <-> H+ + NADPH + Acetoacetyl-ACP | cytosol | 1.1.1.100 | NOEMGP_14435 | -
(3R)-3-Hydroxydodecanoyl-[acyl-carrier-protein]:NADP+ oxidoreductase | NADP + D-3-Hydroxydodecanoyl-[acp] <-> H+ + NADPH + 3-oxododecanoyl-acp | cytosol | 1.1.1.100 | NOEMGP_14435 | -
(3R)-3-Hydroxyoctanoyl-[acyl-carrier-protein]:NADP+ oxidoreductase | NADP + (R)-3-Hydroxyoctanoyl-[acyl-carrier protein] <-> H+ + NADPH + 3-oxooctanoyl-acp | cytosol | 1.1.1.100 | NOEMGP_14435 | -
(3R)-3-Hydroxytetradecanoyl-[acyl-carrier-protein]:NADP+ oxidoreductase | NADP + HMA <-> H+ + NADPH + 3-oxotetradecanoyl-acp | cytosol | 1.1.1.100 | NOEMGP_14435 | -
Octanoyl-[acyl-carrier protein]:malonyl-[acyl-carrier-protein] C-acyltransferase (decarboxylating) | H+ + Octanoyl-ACP + Malonyl-acyl-carrierprotein- -> CO2 + 3-oxodecanoyl-acp + ACP | cytosol | 2.3.1.179, 2.3.1.41 | NOEMGP_14415 or NOEMGP_14440 | -
(3R)-3-Hydroxydecanoyl-[acyl-carrier-protein]:NADP+ oxidoreductase | H+ + NADPH + 3-oxodecanoyl-acp -> NADP + (R)-3-Hydroxydecanoyl-[acyl-carrier protein] | cytosol | 1.1.1.100 | NOEMGP_14435 | -
Tetradecanoyl-[acyl-carrier protein]:malonyl-[acyl-carrier-protein] C-acyltransferase (decarboxylating) | H+ + Malonyl-acyl-carrierprotein- + Myristoyl-ACP -> CO2 + 3-oxohexadecanoyl-acp + ACP | cytosol | 2.3.1.179, 2.3.1.41 | NOEMGP_14415 or NOEMGP_14440 | -
dodecanoyl-[acyl-carrier-protein]:malonyl-[acyl-carrier-protein] C-acyltransferase (decarboxylating) | H+ + Malonyl-acyl-carrierprotein- + Dodecanoyl-ACP -> CO2 + 3-oxotetradecanoyl-acp + ACP | cytosol | 2.3.1.179, 2.3.1.41 | NOEMGP_14415 or NOEMGP_14440 | -
butyryl-[acyl-carrier protein]:malonyl-[acyl-carrier-protein] C-acyltransferase (decarboxylating) | H+ + Malonyl-acyl-carrierprotein- + Butyryl-ACP -> CO2 + 3-Oxohexanoyl-[acp] + ACP | cytosol | 2.3.1.179, 2.3.1.41 | NOEMGP_14415 or NOEMGP_14440 | -
Decanoyl-[acyl-carrier protein]:malonyl-[acyl-carrier-protein] C-acyltransferase (decarboxylating) | H+ + Malonyl-acyl-carrierprotein- + Decanoyl-ACP -> CO2 + 3-oxododecanoyl-acp + ACP | cytosol | 2.3.1.179, 2.3.1.41 | NOEMGP_14415 or NOEMGP_14440 | -
hexanoyl-[acyl-carrier protein]:malonyl-[acyl-carrier-protein] C-acyltransferase (decarboxylating) | H+ + Malonyl-acyl-carrierprotein- + Hexanoyl-ACP -> CO2 + 3-oxooctanoyl-acp + ACP | cytosol | 2.3.1.179, 2.3.1.41 | NOEMGP_14415 or NOEMGP_14440 | -
3-oxoacyl-[acyl-carrier-protein] synthase (n-C12:1) | H+ + Malonyl-acyl-carrierprotein- + cis-dec-3-enoyl-[acyl-carrier protein] -> CO2 + ACP + 3-oxo-cis-dodec-5-enoyl-[acyl-carrier protein] | cytosol | 2.3.1.179, 2.3.1.41 | NOEMGP_14440 | -
3-oxoacyl-[acyl-carrier-protein] reductase (n-C12:1) | H+ + NADPH + 3-oxo-cis-dodec-5-enoyl-[acyl-carrier protein] <-> NADP + (R)-3-hydroxy-cis-dodec-5-enoyl-[acyl-carrier protein] | cytosol | 1.1.1.100 | NOEMGP_14435 | -
3-oxoacyl-[acyl-carrier-protein] synthase (n-C14:1) | H+ + Malonyl-acyl-carrierprotein- + cis-dodec-5-enoyl-[acyl-carrier protein] -> CO2 + ACP + 3-oxo-cis-myristol-7-eoyl-[acyl-carrier protein] | cytosol | 2.3.1.179, 2.3.1.41 | NOEMGP_14440 | -
3-oxoacyl-[acyl-carrier-protein] reductase (n-C14:1) | H+ + NADPH + 3-oxo-cis-myristol-7-eoyl-[acyl-carrier protein] <-> NADP + (R)-3-hydroxy-cis-myristol-7-eoyl-[acyl-carrier protein] | cytosol | 1.1.1.100 | NOEMGP_14435 | -
3-oxoacyl-[acyl-carrier-protein] synthase (n-C16:1) | H+ + Malonyl-acyl-carrierprotein- + Tetradecenoyl-ACP -> CO2 + ACP + 3-oxo-cis-palm-9-eoyl-[acyl-carrier protein] | cytosol | 2.3.1.179, 2.3.1.41 | NOEMGP_14440 | -
3-oxoacyl-[acyl-carrier-protein] reductase (n-C16:1) | H+ + NADPH + 3-oxo-cis-palm-9-eoyl-[acyl-carrier protein] <-> NADP + (R)-3-hydroxy-cis-palm-9-eoyl-[acyl-carrier protein] | cytosol | 1.1.1.100 | NOEMGP_14435 | -
3-oxoacyl-[acyl-carrier-protein] synthase (n-C18:0) | H+ + Malonyl-acyl-carrierprotein- + Palmitoyl-ACP -> CO2 + ACP + 3-Oxooctadecanoyl-[acyl-carrier protein] | cytosol | 2.3.1.179, 2.3.1.41 | NOEMGP_14440 | -
3-oxoacyl-[acyl-carrier-protein] reductase (n-C18:0) | H+ + NADPH + 3-Oxooctadecanoyl-[acyl-carrier protein] <-> NADP + R-3-Hydroxyoctadecanoyl-acyl-carrierprotein- | cytosol | 1.1.1.100 | NOEMGP_14435 | -
3-oxoacyl-[acyl-carrier-protein] synthase (n-C18:1) | H+ + Malonyl-acyl-carrierprotein- + Hexadecenoyl-ACP -> CO2 + ACP + 3-oxo-cis-vacc-11-enoyl-[acyl-carrier protein] | cytosol | 2.3.1.179, 2.3.1.41 | NOEMGP_14440 | -
3-oxoacyl-[acyl-carrier-protein] reductase (n-C18:1) | H+ + NADPH + 3-oxo-cis-vacc-11-enoyl-[acyl-carrier protein] <-> NADP + (R)-3-hydroxy-cis-vacc-11-enoyl-[acyl-carrier protein] | cytosol | 1.1.1.100 | NOEMGP_14435 | -
b-ketoacyl synthetase (Iso-C14:0) | 12 H+ + 8 NADPH + 4 Malonyl-acyl-carrierprotein- + Iso-C6:0 ACP -> 4 CO2 + 4 H2O + 8 NADP + 4 ACP + Iso-C14:0 ACP | cytosol | 2.3.1.179, 2.3.1.41 | NOEMGP_14440 | -
b-ketoacyl synthetase (Iso-C15:0) | 12 H+ + 8 NADPH + 4 Malonyl-acyl-carrierprotein- + Iso-C7:0 ACP -> 4 CO2 + 4 H2O + 8 NADP + 4 ACP + iso-C15:0 ACP | cytosol | 2.3.1.179, 2.3.1.41 | NOEMGP_14440 | -
b-ketoacyl synthetase (C15:0) | 15 H+ + 10 NADPH + 5 Malonyl-acyl-carrierprotein- + Fatty Acid (n-C5:0 ACP) -> 5 CO2 + 5 H2O + 10 NADP + 5 ACP + pentadecanoyl-ACP (n-C15:0ACP) | cytosol | 2.3.1.179, 2.3.1.41 | NOEMGP_14440 | -
b-ketoacyl synthetase (Iso-C16:0) | 15 H+ + 10 NADPH + 5 Malonyl-acyl-carrierprotein- + Iso-C6:0 ACP -> 5 CO2 + 5 H2O + 10 NADP + 5 ACP + Iso-C16:0 ACP | cytosol | 2.3.1.179, 2.3.1.41 | NOEMGP_14440 | -
b-ketoacyl synthetase (C17:0) | 18 H+ + 12 NADPH + 6 Malonyl-acyl-carrierprotein- + Fatty Acid (n-C5:0 ACP) -> 6 CO2 + 6 H2O + 12 NADP + 6 ACP + heptadecanoyl-ACP (n-C17:0ACP) | cytosol | 2.3.1.179, 2.3.1.41 | NOEMGP_14440 | -
MALONYL-ACPDECARBOX-RXN | H+ + Malonyl-acyl-carrierprotein- -> CO2 + Acetyl-ACP | cytosol | 2.3.1.179, 2.3.1.41 | NOEMGP_14440 | -
Acyl-[acyl-carrier-protein]:malonyl-[acyl-carrier-protein] C-acyltransferase (decarboxylating) | H+ + Malonyl-acyl-carrierprotein- + Acetyl-ACP -> CO2 + Acetoacetyl-ACP + ACP | cytosol | 2.3.1.179, 2.3.1.41 | NOEMGP_14415 or NOEMGP_14440 | -

Genes: NOEMGP_14435, NOEMGP_14415, NOEMGP_14440

Subsystem: oleate biosynthesis IV (anaerobic)